Model Exported from COBRA Toolbox (emilpaulitz/PCM): MetaCyc:urea cycle
Organism: an organism or community that the file does not name
4 reactions and 4 genes.

1. rxn07456, EC 6.3.5.5
   2 Adenosine 5-triphosphate + Ammonia + Bicarbonate => 2 Adenosine 5-diphosphate + Orthophosphate + 2 H+, proton + Carbamoyl phosphate  (chloroplast)
   Genes: lcl_JACBKZ010000003.1_prot_KAF5954104.1_819

2. 2-(Nomega-L-arginino)succinate arginine-lyase (fumarate-forming), EC 4.3.2.1
   N-(L-Arginino)succinate <=> L-Arginine + 2 H+, proton + Fumarate  (chloroplast)
   Genes: HYC85_008230

3. Carbamoyl-phosphate:L-ornithine carbamoyltransferase, EC 2.1.3.3
   L-Ornithine + Carbamoyl phosphate <=> Orthophosphate + L-Citrulline  (chloroplast)
   Genes: lcl_JACBKZ010000009.1_prot_KAF5943014.1_1614

4. L-Citrulline:L-aspartate ligase (AMP-forming), EC 6.3.4.5
   Adenosine 5-triphosphate + Aspartate + L-Citrulline => Diphosphate, Pyrophosphate + Adenosine 5-monophosphate + N-(L-Arginino)succinate  (chloroplast)
   Genes: lcl_JACBKZ010000014.1_prot_KAF5932997.1_1504

Genes: HYC85_008230, lcl_JACBKZ010000009.1_prot_KAF5943014.1_1614, lcl_JACBKZ010000014.1_prot_KAF5932997.1_1504, lcl_JACBKZ010000003.1_prot_KAF5954104.1_819